Pathway: Fatty acid metabolism - Marinomonas pontica
KEGG pathway mpon01212
Organism: Marinomonas pontica (Prokaryotes > Bacteria > other Gammaproteobacteria > Marinomonas)
Genes are placed on KEGG's reference pathway by orthology. The organism may not use every step.
Only part of this genome's gene assignments is listed here.
Class: Pathway map

## Fatty acid biosynthesis, elongation (module M00083, complete in this genome)
1. Acetyl-[acyl-carrier protein] + Malonyl-[acyl-carrier protein] => Acetoacetyl-[acp]. Acetyl-[acyl-carrier protein] + Malonyl-[acyl-carrier protein] <=> Acetoacetyl-[acp] + CO2 + Acyl-carrier protein (R04355, EC 2.3.1.179, 2.3.1.41). Catalysed by 3-oxoacyl-[acyl-carrier-protein] synthase I: fabB (MACH16_30000); 3-oxoacyl-[acyl-carrier-protein] synthase II: MACH16_00550, fabF (MACH16_14890).
2. Acetoacetyl-[acp] => (3R)-3-Hydroxybutanoyl-[acyl-carrier protein]. (3R)-3-Hydroxybutanoyl-[acyl-carrier protein] + NADP+ <=> Acetoacetyl-[acp] + NADPH + H+ (R04533, EC 1.1.1.100). Catalysed by 3-oxoacyl-[acyl-carrier protein] reductase: fabG (MACH16_14870).
3. (3R)-3-Hydroxybutanoyl-[acyl-carrier protein] => But-2-enoyl-[acyl-carrier protein]. (3R)-3-Hydroxybutanoyl-[acyl-carrier protein] <=> But-2-enoyl-[acyl-carrier protein] + H2O (R04428, EC 4.2.1.59). Catalysed by 3-hydroxyacyl-[acyl-carrier protein] dehydratase / trans-2-decenoyl-[acyl-carrier protein] isomerase: fabA (MACH16_29990); 3-hydroxyacyl-[acyl-carrier-protein] dehydratase: fabZ (MACH16_08780).
4. But-2-enoyl-[acyl-carrier protein] => Butyryl-[acp]. Butyryl-[acp] + NAD+ <=> But-2-enoyl-[acyl-carrier protein] + NADH + H+ (R04429, EC 1.3.1.9). Catalysed by enoyl-[acyl-carrier protein] reductase / trans-2-enoyl-CoA reductase (NAD+): fabV1 (MACH16_20390).
5. Butyryl-[acp] + Malonyl-[acyl-carrier protein] => 3-Oxohexanoyl-[acp]. Butyryl-[acp] + Malonyl-[acyl-carrier protein] <=> 3-Oxohexanoyl-[acp] + CO2 + Acyl-carrier protein (R04952, EC 2.3.1.179, 2.3.1.41). Catalysed by 3-oxoacyl-[acyl-carrier-protein] synthase I: fabB; 3-oxoacyl-[acyl-carrier-protein] synthase II: MACH16_00550, fabF.
6. 3-Oxohexanoyl-[acp] => (3R)-3-Hydroxyhexanoyl-[acyl-carrier protein]. (3R)-3-Hydroxyhexanoyl-[acyl-carrier protein] + NADP+ <=> 3-Oxohexanoyl-[acp] + NADPH + H+ (R04953, EC 1.1.1.100). Catalysed by 3-oxoacyl-[acyl-carrier protein] reductase: fabG.
7. (3R)-3-Hydroxyhexanoyl-[acyl-carrier protein] => trans-Hex-2-enoyl-[acp]. (3R)-3-Hydroxyhexanoyl-[acyl-carrier protein] <=> trans-Hex-2-enoyl-[acp] + H2O (R04954, EC 4.2.1.59). Catalysed by 3-hydroxyacyl-[acyl-carrier protein] dehydratase / trans-2-decenoyl-[acyl-carrier protein] isomerase: fabA; 3-hydroxyacyl-[acyl-carrier-protein] dehydratase: fabZ.
8. trans-Hex-2-enoyl-[acp] => Hexanoyl-[acp]. Hexanoyl-[acp] + NAD+ <=> trans-Hex-2-enoyl-[acp] + NADH + H+ (R04955, EC 1.3.1.9). Catalysed by enoyl-[acyl-carrier protein] reductase / trans-2-enoyl-CoA reductase (NAD+): fabV1.
9. Hexanoyl-[acp] + Malonyl-[acyl-carrier protein] => 3-Oxooctanoyl-[acp]. Hexanoyl-[acp] + Malonyl-[acyl-carrier protein] <=> 3-Oxooctanoyl-[acp] + CO2 + Acyl-carrier protein (R04957, EC 2.3.1.179, 2.3.1.41). Catalysed by 3-oxoacyl-[acyl-carrier-protein] synthase I: fabB; 3-oxoacyl-[acyl-carrier-protein] synthase II: MACH16_00550, fabF.
10. 3-Oxooctanoyl-[acp] => (3R)-3-Hydroxyoctanoyl-[acyl-carrier protein]. (3R)-3-Hydroxyoctanoyl-[acyl-carrier protein] + NADP+ <=> 3-Oxooctanoyl-[acp] + NADPH + H+ (R04536, EC 1.1.1.100). Catalysed by 3-oxoacyl-[acyl-carrier protein] reductase: fabG.
11. (3R)-3-Hydroxyoctanoyl-[acyl-carrier protein] => trans-Oct-2-enoyl-[acp]. (3R)-3-Hydroxyoctanoyl-[acyl-carrier protein] <=> trans-Oct-2-enoyl-[acp] + H2O (R04537, EC 4.2.1.59). Catalysed by 3-hydroxyacyl-[acyl-carrier protein] dehydratase / trans-2-decenoyl-[acyl-carrier protein] isomerase: fabA; 3-hydroxyacyl-[acyl-carrier-protein] dehydratase: fabZ.
12. trans-Oct-2-enoyl-[acp] => Octanoyl-[acp]. Octanoyl-[acp] + NAD+ <=> trans-Oct-2-enoyl-[acp] + NADH + H+ (R04958, EC 1.3.1.9). Catalysed by enoyl-[acyl-carrier protein] reductase / trans-2-enoyl-CoA reductase (NAD+): fabV1.
13. Octanoyl-[acp] + Malonyl-[acyl-carrier protein] => 3-Oxodecanoyl-[acp]. Octanoyl-[acp] + Malonyl-[acyl-carrier protein] <=> 3-Oxodecanoyl-[acp] + CO2 + Acyl-carrier protein (R04960, EC 2.3.1.179, 2.3.1.41). Catalysed by 3-oxoacyl-[acyl-carrier-protein] synthase I: fabB; 3-oxoacyl-[acyl-carrier-protein] synthase II: MACH16_00550, fabF.
14. 3-Oxodecanoyl-[acp] => (3R)-3-Hydroxydecanoyl-[acyl-carrier protein]. (3R)-3-Hydroxydecanoyl-[acyl-carrier protein] + NADP+ <=> 3-Oxodecanoyl-[acp] + NADPH (R04534, EC 1.1.1.100). Catalysed by 3-oxoacyl-[acyl-carrier protein] reductase: fabG.
15. (3R)-3-Hydroxydecanoyl-[acyl-carrier protein] => trans-Dec-2-enoyl-[acp]. (3R)-3-Hydroxydecanoyl-[acyl-carrier protein] <=> trans-Dec-2-enoyl-[acp] + H2O (R04535, EC 4.2.1.59). Catalysed by 3-hydroxyacyl-[acyl-carrier protein] dehydratase / trans-2-decenoyl-[acyl-carrier protein] isomerase: fabA; 3-hydroxyacyl-[acyl-carrier-protein] dehydratase: fabZ.
16. trans-Dec-2-enoyl-[acp] => Decanoyl-[acp]. Decanoyl-[acp] + NAD+ <=> trans-Dec-2-enoyl-[acp] + NADH + H+ (R04961, EC 1.3.1.9). Catalysed by enoyl-[acyl-carrier protein] reductase / trans-2-enoyl-CoA reductase (NAD+): fabV1.
17. Decanoyl-[acp] + Malonyl-[acyl-carrier protein] => 3-Oxododecanoyl-[acp]. Decanoyl-[acp] + Malonyl-[acyl-carrier protein] <=> 3-Oxododecanoyl-[acp] + CO2 + Acyl-carrier protein (R04963, EC 2.3.1.179, 2.3.1.41). Catalysed by 3-oxoacyl-[acyl-carrier-protein] synthase I: fabB; 3-oxoacyl-[acyl-carrier-protein] synthase II: MACH16_00550, fabF.
18. 3-Oxododecanoyl-[acp] => (3R)-3-Hydroxydodecanoyl-[acyl-carrier protein]. (3R)-3-Hydroxydodecanoyl-[acyl-carrier protein] + NADP+ <=> 3-Oxododecanoyl-[acp] + NADPH + H+ (R04964, EC 1.1.1.100). Catalysed by 3-oxoacyl-[acyl-carrier protein] reductase: fabG.
19. (3R)-3-Hydroxydodecanoyl-[acyl-carrier protein] => trans-Dodec-2-enoyl-[acp]. (3R)-3-Hydroxydodecanoyl-[acyl-carrier protein] <=> trans-Dodec-2-enoyl-[acp] + H2O (R04965, EC 4.2.1.59). Catalysed by 3-hydroxyacyl-[acyl-carrier protein] dehydratase / trans-2-decenoyl-[acyl-carrier protein] isomerase: fabA; 3-hydroxyacyl-[acyl-carrier-protein] dehydratase: fabZ.
20. trans-Dodec-2-enoyl-[acp] => Dodecanoyl-[acyl-carrier protein]. Dodecanoyl-[acyl-carrier protein] + NAD+ <=> trans-Dodec-2-enoyl-[acp] + NADH + H+ (R04724, EC 1.3.1.9). Catalysed by enoyl-[acyl-carrier protein] reductase / trans-2-enoyl-CoA reductase (NAD+): fabV1.
21. Dodecanoyl-[acyl-carrier protein] + Malonyl-[acyl-carrier protein] => 3-Oxotetradecanoyl-[acp]. Dodecanoyl-[acyl-carrier protein] + Malonyl-[acyl-carrier protein] <=> 3-Oxotetradecanoyl-[acp] + CO2 + Acyl-carrier protein (R04726, EC 2.3.1.179, 2.3.1.41). Catalysed by 3-oxoacyl-[acyl-carrier-protein] synthase I: fabB; 3-oxoacyl-[acyl-carrier-protein] synthase II: MACH16_00550, fabF.
22. 3-Oxotetradecanoyl-[acp] => (3R)-3-Hydroxytetradecanoyl-[acyl-carrier protein]. (3R)-3-Hydroxytetradecanoyl-[acyl-carrier protein] + NADP+ <=> 3-Oxotetradecanoyl-[acp] + NADPH + H+ (R04566, EC 1.1.1.100). Catalysed by 3-oxoacyl-[acyl-carrier protein] reductase: fabG.
23. (3R)-3-Hydroxytetradecanoyl-[acyl-carrier protein] => trans-Tetradec-2-enoyl-[acp]. (3R)-3-Hydroxytetradecanoyl-[acyl-carrier protein] <=> trans-Tetradec-2-enoyl-[acp] + H2O (R04568, EC 4.2.1.59). Catalysed by 3-hydroxyacyl-[acyl-carrier protein] dehydratase / trans-2-decenoyl-[acyl-carrier protein] isomerase: fabA; 3-hydroxyacyl-[acyl-carrier-protein] dehydratase: fabZ.
24. trans-Tetradec-2-enoyl-[acp] => Tetradecanoyl-[acp]. Tetradecanoyl-[acp] + NAD+ <=> trans-Tetradec-2-enoyl-[acp] + NADH + H+ (R04966, EC 1.3.1.9). Catalysed by enoyl-[acyl-carrier protein] reductase / trans-2-enoyl-CoA reductase (NAD+): fabV1.
25. Tetradecanoyl-[acp] + Malonyl-[acyl-carrier protein] => 3-Oxohexadecanoyl-[acp]. Tetradecanoyl-[acp] + Malonyl-[acyl-carrier protein] <=> 3-Oxohexadecanoyl-[acp] + CO2 + Acyl-carrier protein (R04968, EC 2.3.1.179, 2.3.1.41). Catalysed by 3-oxoacyl-[acyl-carrier-protein] synthase I: fabB; 3-oxoacyl-[acyl-carrier-protein] synthase II: MACH16_00550, fabF.
26. 3-Oxohexadecanoyl-[acp] => (3R)-3-Hydroxypalmitoyl-[acyl-carrier protein]. (3R)-3-Hydroxypalmitoyl-[acyl-carrier protein] + NADP+ <=> 3-Oxohexadecanoyl-[acp] + NADPH + H+ (R04543, EC 1.1.1.100). Catalysed by 3-oxoacyl-[acyl-carrier protein] reductase: fabG.
27. (3R)-3-Hydroxypalmitoyl-[acyl-carrier protein] => trans-Hexadec-2-enoyl-[acp]. (3R)-3-Hydroxypalmitoyl-[acyl-carrier protein] <=> trans-Hexadec-2-enoyl-[acp] + H2O (R04544, EC 4.2.1.59). Catalysed by 3-hydroxyacyl-[acyl-carrier protein] dehydratase / trans-2-decenoyl-[acyl-carrier protein] isomerase: fabA; 3-hydroxyacyl-[acyl-carrier-protein] dehydratase: fabZ.
28. trans-Hexadec-2-enoyl-[acp] => Hexadecanoyl-[acp]. Hexadecanoyl-[acp] + NAD+ <=> trans-Hexadec-2-enoyl-[acp] + NADH + H+ (R04969, EC 1.3.1.9). Catalysed by enoyl-[acyl-carrier protein] reductase / trans-2-enoyl-CoA reductase (NAD+): fabV1.

## Fatty acid biosynthesis, initiation (module M00082, complete in this genome)
1. Acetyl-CoA => Malonyl-CoA. ATP + Acetyl-CoA + HCO3- <=> ADP + Orthophosphate + Malonyl-CoA (R00742, EC 6.4.1.2). Catalysed by acetyl-CoA carboxylase, biotin carboxylase subunit: accC (MACH16_21330); acetyl-CoA carboxylase carboxyl transferase subunit alpha: accA (MACH16_08830); acetyl-CoA carboxylase carboxyl transferase subunit beta: accD (MACH16_14100); acetyl-CoA carboxylase biotin carboxyl carrier protein: accB (MACH16_21320).
2. Malonyl-CoA => Malonyl-[acyl-carrier protein]. Malonyl-CoA + Acyl-carrier protein <=> CoA + Malonyl-[acyl-carrier protein] (R01626, EC 2.3.1.39). Catalysed by [acyl-carrier-protein] S-malonyltransferase: fabD (MACH16_14860).
3. From the substrate of step 1: Acetyl-CoA => Acetyl-[acyl-carrier protein]. Reaction R01624.
4. Acetyl-[acyl-carrier protein] + Malonyl-[acyl-carrier protein] => Acetoacetyl-[acp]. Reaction R04355 (fabB, MACH16_00550, fabF), as in step 1 of module M00083.
- Alternative to steps 3-4: Acetyl-CoA + Malonyl-[acyl-carrier protein] => Acetoacetyl-[acp]. Acetyl-CoA + Malonyl-[acyl-carrier protein] <=> Acetoacetyl-[acp] + CoA + CO2 (R10707, EC 2.3.1.180). Catalysed by acetoacetyl-[acyl-carrier protein] synthase: fabY (MACH16_24470).

## beta-Oxidation (module M00087, partly present)
1. Palmitoyl-CoA => trans-Hexadec-2-enoyl-CoA. Reaction R01279.
2. trans-Hexadec-2-enoyl-CoA <=> (S)-3-Hydroxyhexadecanoyl-CoA. (S)-3-Hydroxyhexadecanoyl-CoA <=> trans-Hexadec-2-enoyl-CoA + H2O (R04738, EC 4.2.1.17). Catalysed by 3-hydroxyacyl-CoA dehydrogenase / enoyl-CoA hydratase / 3-hydroxybutyryl-CoA epimerase / enoyl-CoA isomerase: fadB (MACH16_11240).
3. (S)-3-Hydroxyhexadecanoyl-CoA <=> 3-Oxopalmitoyl-CoA. (S)-3-Hydroxyhexadecanoyl-CoA + NAD+ <=> 3-Oxopalmitoyl-CoA + NADH + H+ (R04737, EC 1.1.1.35). Catalysed by 3-hydroxyacyl-CoA dehydrogenase / enoyl-CoA hydratase / 3-hydroxybutyryl-CoA epimerase / enoyl-CoA isomerase: fadB.
4. 3-Oxopalmitoyl-CoA <=> Tetradecanoyl-CoA + Acetyl-CoA. Tetradecanoyl-CoA + Acetyl-CoA <=> CoA + 3-Oxopalmitoyl-CoA (R03991, EC 2.3.1.16). Catalysed by acetyl-CoA acyltransferase: fadA (MACH16_11250), MACH16_21740.
5. Tetradecanoyl-CoA => trans-Tetradec-2-enoyl-CoA. Reaction R03990.
6. trans-Tetradec-2-enoyl-CoA <=> (S)-3-Hydroxytetradecanoyl-CoA. (S)-3-Hydroxytetradecanoyl-CoA <=> trans-Tetradec-2-enoyl-CoA + H2O (R04740, EC 4.2.1.17). Catalysed by 3-hydroxyacyl-CoA dehydrogenase / enoyl-CoA hydratase / 3-hydroxybutyryl-CoA epimerase / enoyl-CoA isomerase: fadB.
7. (S)-3-Hydroxytetradecanoyl-CoA <=> 3-Oxotetradecanoyl-CoA. (S)-3-Hydroxytetradecanoyl-CoA + NAD+ <=> 3-Oxotetradecanoyl-CoA + NADH (R04739, EC 1.1.1.35). Catalysed by 3-hydroxyacyl-CoA dehydrogenase / enoyl-CoA hydratase / 3-hydroxybutyryl-CoA epimerase / enoyl-CoA isomerase: fadB.
8. 3-Oxotetradecanoyl-CoA <=> Lauroyl-CoA + Acetyl-CoA. Lauroyl-CoA + Acetyl-CoA <=> CoA + 3-Oxotetradecanoyl-CoA (R03858, EC 2.3.1.16). Catalysed by acetyl-CoA acyltransferase: fadA, MACH16_21740.
9. Lauroyl-CoA => 2-trans-Dodecenoyl-CoA. Reaction R03857.
10. 2-trans-Dodecenoyl-CoA <=> (S)-3-Hydroxydodecanoyl-CoA. (S)-3-Hydroxydodecanoyl-CoA <=> 2-trans-Dodecenoyl-CoA + H2O (R04170, EC 4.2.1.17). Catalysed by 3-hydroxyacyl-CoA dehydrogenase / enoyl-CoA hydratase / 3-hydroxybutyryl-CoA epimerase / enoyl-CoA isomerase: fadB.
11. (S)-3-Hydroxydodecanoyl-CoA <=> 3-Oxododecanoyl-CoA. (S)-3-Hydroxydodecanoyl-CoA + NAD+ <=> 3-Oxododecanoyl-CoA + NADH + H+ (R04741, EC 1.1.1.35). Catalysed by 3-hydroxyacyl-CoA dehydrogenase / enoyl-CoA hydratase / 3-hydroxybutyryl-CoA epimerase / enoyl-CoA isomerase: fadB.
12. 3-Oxododecanoyl-CoA <=> Decanoyl-CoA + Acetyl-CoA. Decanoyl-CoA + Acetyl-CoA <=> CoA + 3-Oxododecanoyl-CoA (R04742, EC 2.3.1.16). Catalysed by acetyl-CoA acyltransferase: fadA, MACH16_21740.
13. Decanoyl-CoA => trans-Dec-2-enoyl-CoA. Reaction R04754.
14. trans-Dec-2-enoyl-CoA <=> (S)-Hydroxydecanoyl-CoA. (S)-Hydroxydecanoyl-CoA <=> trans-Dec-2-enoyl-CoA + H2O (R04744, EC 4.2.1.17). Catalysed by 3-hydroxyacyl-CoA dehydrogenase / enoyl-CoA hydratase / 3-hydroxybutyryl-CoA epimerase / enoyl-CoA isomerase: fadB.
15. (S)-Hydroxydecanoyl-CoA <=> 3-Oxodecanoyl-CoA. Reaction R04743.
16. 3-Oxodecanoyl-CoA <=> Octanoyl-CoA + Acetyl-CoA. Octanoyl-CoA + Acetyl-CoA <=> CoA + 3-Oxodecanoyl-CoA (R03778, EC 2.3.1.16). Catalysed by acetyl-CoA acyltransferase: fadA, MACH16_21740.
17. Octanoyl-CoA => trans-Oct-2-enoyl-CoA. Reaction R03777.
18. trans-Oct-2-enoyl-CoA <=> (S)-3-Hydroxyoctanoyl-CoA. (S)-3-Hydroxyoctanoyl-CoA <=> trans-Oct-2-enoyl-CoA + H2O (R04746, EC 4.2.1.17). Catalysed by 3-hydroxyacyl-CoA dehydrogenase / enoyl-CoA hydratase / 3-hydroxybutyryl-CoA epimerase / enoyl-CoA isomerase: fadB.
19. (S)-3-Hydroxyoctanoyl-CoA <=> 3-Oxooctanoyl-CoA. (S)-3-Hydroxyoctanoyl-CoA + NAD+ <=> 3-Oxooctanoyl-CoA + NADH + H+ (R04745, EC 1.1.1.35). Catalysed by 3-hydroxyacyl-CoA dehydrogenase / enoyl-CoA hydratase / 3-hydroxybutyryl-CoA epimerase / enoyl-CoA isomerase: fadB.
20. 3-Oxooctanoyl-CoA <=> Hexanoyl-CoA + Acetyl-CoA. Hexanoyl-CoA + Acetyl-CoA <=> CoA + 3-Oxooctanoyl-CoA (R04747, EC 2.3.1.16). Catalysed by acetyl-CoA acyltransferase: fadA, MACH16_21740.
21. Hexanoyl-CoA => trans-Hex-2-enoyl-CoA. Reaction R04751.
22. trans-Hex-2-enoyl-CoA <=> (S)-Hydroxyhexanoyl-CoA. (S)-Hydroxyhexanoyl-CoA <=> trans-Hex-2-enoyl-CoA + H2O (R04749, EC 4.2.1.17). Catalysed by 3-hydroxyacyl-CoA dehydrogenase / enoyl-CoA hydratase / 3-hydroxybutyryl-CoA epimerase / enoyl-CoA isomerase: fadB.
23. (S)-Hydroxyhexanoyl-CoA <=> 3-Oxohexanoyl-CoA. (S)-Hydroxyhexanoyl-CoA + NAD+ <=> 3-Oxohexanoyl-CoA + NADH + H+ (R04748, EC 1.1.1.35). Catalysed by 3-hydroxyacyl-CoA dehydrogenase / enoyl-CoA hydratase / 3-hydroxybutyryl-CoA epimerase / enoyl-CoA isomerase: fadB.
24. 3-Oxohexanoyl-CoA <=> Butanoyl-CoA + Acetyl-CoA. Acetyl-CoA + Butanoyl-CoA <=> CoA + 3-Oxohexanoyl-CoA (R01177, EC 2.3.1.16, 2.3.1.9). Catalysed by acetyl-CoA C-acetyltransferase: MACH16_21900; acetyl-CoA acyltransferase: fadA, MACH16_21740.
25. Butanoyl-CoA <=> Crotonoyl-CoA. Reaction R01175.
26. Crotonoyl-CoA <=> (S)-3-Hydroxybutanoyl-CoA. (S)-3-Hydroxybutanoyl-CoA <=> Crotonoyl-CoA + H2O (R03026, EC 4.2.1.17). Catalysed by 3-hydroxyacyl-CoA dehydrogenase / enoyl-CoA hydratase / 3-hydroxybutyryl-CoA epimerase / enoyl-CoA isomerase: fadB.
27. (S)-3-Hydroxybutanoyl-CoA <=> Acetoacetyl-CoA. (S)-3-Hydroxybutanoyl-CoA + NAD+ <=> Acetoacetyl-CoA + NADH + H+ (R01975, EC 1.1.1.35). Catalysed by 3-hydroxyacyl-CoA dehydrogenase / enoyl-CoA hydratase / 3-hydroxybutyryl-CoA epimerase / enoyl-CoA isomerase: fadB.
28. Acetoacetyl-CoA <=> Acetyl-CoA. 2 Acetyl-CoA <=> CoA + Acetoacetyl-CoA (R00238, EC 2.3.1.16, 2.3.1.9). Catalysed by acetyl-CoA C-acetyltransferase: MACH16_21900; acetyl-CoA acyltransferase: fadA, MACH16_21740.

## Further reactions
- Hexadecanoic acid => Palmitoyl-CoA. ATP + Hexadecanoic acid + CoA <=> AMP + Palmitoyl-CoA + Diphosphate (R01280, EC 6.2.1.3). Catalysed by long-chain-fatty-acid---CoA ligase: fadD-1 (MACH16_11190).
- Hexadecanoyl-[acp] => 3-Oxostearoyl-[acp]. Hexadecanoyl-[acp] + Malonyl-[acyl-carrier protein] <=> 3-Oxostearoyl-[acp] + Acyl-carrier protein + CO2 (R07762, EC 2.3.1.179, 2.3.1.41). Catalysed by 3-oxoacyl-[acyl-carrier-protein] synthase I: fabB; 3-oxoacyl-[acyl-carrier-protein] synthase II: MACH16_00550, fabF.
- 3-Oxostearoyl-[acp] => (3R)-3-Hydroxyoctadecanoyl-[acyl-carrier protein]. 3-Oxostearoyl-[acp] + NADPH + H+ <=> (3R)-3-Hydroxyoctadecanoyl-[acyl-carrier protein] + NADP+ (R07763, EC 1.1.1.100). Catalysed by 3-oxoacyl-[acyl-carrier protein] reductase: fabG.
- (3R)-3-Hydroxyoctadecanoyl-[acyl-carrier protein] => (2E)-Octadecenoyl-[acp]. (3R)-3-Hydroxyoctadecanoyl-[acyl-carrier protein] <=> (2E)-Octadecenoyl-[acp] + H2O (R07764, EC 2.3.1.-, 4.2.1.-). Catalysed by 3-hydroxyacyl-[acyl-carrier-protein] dehydratase: fabZ.

## Modules complete in this genome
- beta-Oxidation, acyl-CoA synthesis (M00086)
- Fatty acid biosynthesis, initiation (M00082)
- Fatty acid biosynthesis, elongation (M00083)
